Galactose metabolism in Helicobacter pylori GAM250T
Subsystem of AGORA2 Helicobacter pylori GAM250T, a genome-scale metabolic model of Helicobacter pylori GAM250T, version 2.01. It holds 3 reactions and 8 genes.
Reactions are grouped by the subsystem they have in other AGORA2 strains.

1. 2-dehydro-3-deoxy-6-phosphogalactonate aldolase (DDPGALA), EC 4.1.2.21
   2-Dehydro-3-deoxy-D-galactonate 6-phosphate <-> Glyceraldehyde 3-phosphate + Pyruvate  (cytoplasm)
   Genes: HMPREF1412_RS08880 or WP_025448399.1 or WP_001950111.1 or HMPREF1412_RS02730

2. UTP-Glucose-1-Phosphate Uridylyltransferase (GALU), EC 2.7.7.9
   D-Glucose 1-phosphate + H+ + UTP <-> Diphosphate + UDPglucose  (cytoplasm)
   Genes: WP_000591518.1 or HMPREF1412_RS04090

3. UDPglucose 4-Epimerase (UDPG4E), EC 5.1.3.2
   UDPglucose <-> UDP-D-galactose(2-)  (cytoplasm)
   Genes: WP_001186054.1 or HMPREF1412_RS08435